One subsystem of L_acidophilus_La_14 (BioSystemsUM/lab_models), a genome-scale metabolic model of an organism or community that the file does not name: 3 reactions and 2 genes.
The model file names no subsystems; reactions are grouped by the subsystem or pathway that their identifiers have in BiGG, VMH, KEGG or MetaCyc, so a group may be only a fragment of its pathway.

- Acetyl-CoA + Oxalate <-> Acetate + Oxalyl-CoA in the cytoplasm. Acetyl-CoA:oxalate CoA-transferase, encoded by LA14_0390.
- Acetyl-CoA + Butanoyl-CoA <-> 3-Oxohexanoyl-CoA + CoA in the cytoplasm. Acetyl-CoA C-acyltransferase (butanoyl-CoA) (r) (EC 2.3.1.16, 2.3.1.9), encoded by LA14_0655.
- 2 Acetyl-CoA <-> Acetoacetyl-CoA + CoA in the cytoplasm. 3-ketoacyl-CoA thiolase (EC 2.3.1.9), encoded by LA14_0655.

Subsystem: Membrane Lipid Metabolism